One subsystem of AGORA2 Acinetobacter radioresistens TG02010, a genome-scale metabolic model of Acinetobacter radioresistens TG02010, version 2.01: 4 reactions and 1 gene.

1. GD1b synthase
   CMP-N-acetyl-beta-neuraminate(2-) + ganglioside GM1 ⇌ CMP + GD1b + H+  (cytosol)
   Genes: B802_RS0108210

2. GD2 synthase
   N-Acetyl-D-galactosaminyl-1,4-beta-N-acetylneuraminyl-2,3-alpha-D- galactosyl-1,4-beta-D-glucosylceramide + CMP-N-acetyl-beta-neuraminate(2-) ⇌ CMP + GD2 + H+  (cytosol)
   Genes: B802_RS0108210

3. GQ1 synthase
   CMP-N-acetyl-beta-neuraminate(2-) + GT1a ⇌ CMP + GQ1 + H+  (cytosol)
   Genes: B802_RS0108210

4. GT1b synthase
   CMP-N-acetyl-beta-neuraminate(2-) + N-acetylneuraminosyl-D-galactosyl-N-acetyl-D-galactosaminyl-(N-acetylneuraminosyl)-D-galactosyl-D-glucosylceramide dianion ⇌ CMP + GT1b + H+  (cytosol)
   Genes: B802_RS0108210

Subsystem: O-glycan degradation